One subsystem of Lactobacillus delbrueckii subsp. lactis strain KCTC 3034 (Tjmoutinho/Lactobacillus), a genome-scale metabolic model of Lactobacillus delbrueckii subsp. lactis: 6 reactions and 6 genes.
The model file names no subsystems; reactions are grouped by the subsystem or pathway that their identifiers have in BiGG, VMH, KEGG or MetaCyc, so a group may be only a fragment of its pathway.

- Pyruvate + D-methylmalonyl-CoA <=> Oxaloacetate + Propionyl-CoA in the cytosol. (S)-2-Methyl-3-oxopropanoyl-CoA:pyruvate carboxyltransferase (EC 2.1.3.1), encoded by 29397_._17_._peg_._1522.
- Pyruvate + Malonyl-CoA <=> Acetyl-CoA + Oxaloacetate in the cytosol. Malonyl-CoA:pyruvate carboxytransferase (EC 2.1.3.1), encoded by 29397_._17_._peg_._1522.
- Phosphate + Propionyl-CoA <=> CoA + Propionyl phosphate in the cytosol. propanoyl-CoA:phosphate propanoyltransferase (EC 2.3.1.-, 2.3.1.222, 2.3.1.8), encoded by 29397_._17_._peg_._1129.
- ATP + Propionate <=> ADP + Propionyl phosphate in the cytosol. ATP:propanoate phosphotransferase (EC 2.7.2.1, 2.7.2.15), encoded by 29397_._17_._peg_._1166.
- NADP + CoA + 3-Oxopropanoate <=> NADPH + H+ + Malonyl-CoA in the cytosol. 3-oxopropanoate:NADP+ oxidoreductase (CoA-malonylating) (EC 1.2.1.-, 1.2.1.18, 1.2.1.75), encoded by 29397_._17_._peg_._1810.
- NAD + 2-Hydroxybutyrate <=> NADH + H+ + 2-Oxobutyrate in the cytosol. 2-Hydroxybutyrate:NAD+ oxidoreductase (EC 1.1.1.27), encoded by 29397_._17_._peg_._557 or 29397_._17_._peg_._578.

Genes: 29397_._17_._peg_._1522, 29397_._17_._peg_._1810, 29397_._17_._peg_._1129, 29397_._17_._peg_._1166, 29397_._17_._peg_._557, 29397_._17_._peg_._578

Subsystem: Propanoate metabolism